One subsystem of AGORA2 Staphylococcus aureus subsp aureus JH9, a genome-scale metabolic model of Staphylococcus aureus subsp aureus JH9, version 2.01: 124 reactions and 11 genes.

1. 2-methylpropionyl-ACPmalonyl-[acyl-carrier-protein] C-acyltransferase (decarboxylating), EC 2.3.1.41
   2-methylpropionyl-ACP,isobutyryl-ACP + proton + Malonyl-[acyl-carrier protein] -> 4-methyl-3-oxo-pentanoyl-ACP + acyl carrier protein + Carbon dioxide  (cytosol)
   Genes: SAURJH9_RS05235 and SAURJH9_RS05240

2. 4-methyl-3-oxo-pentanoyl-ACPNADP+ oxidoreductase, EC 1.1.1.100
   4-methyl-3-oxo-pentanoyl-ACP + proton + Nicotinamide adenine dinucleotide phosphate - reduced <-> 4-methyl-3-hydroxy-pentanoyl-ACP + Nicotinamide adenine dinucleotide phosphate  (cytosol)
   Genes: SAURJH9_RS06855

3. 3-methylbutanoyl-ACPmalonyl-[acyl-carrier-protein] C-acyltransferase (decarboxylating), EC 2.3.1.41
   3-methylbutanoyl-ACP,isovaleryl-ACP + proton + Malonyl-[acyl-carrier protein] -> 5-methyl-3-oxo-hexanoyl-ACP + acyl carrier protein + Carbon dioxide  (cytosol)
   Genes: SAURJH9_RS05235 and SAURJH9_RS05240

4. 5-methyl-3-oxo-hexanoyl-ACPNADP+ oxidoreductase, EC 1.1.1.100
   5-methyl-3-oxo-hexanoyl-ACP + proton + Nicotinamide adenine dinucleotide phosphate - reduced <-> 5-methyl-3-hydroxy-hexanoyl-ACP + Nicotinamide adenine dinucleotide phosphate  (cytosol)
   Genes: SAURJH9_RS06855

5. 5-methyl-3-hydroxy-hexanoyl-ACP hydro-lyase, EC 4.2.1.59
   5-methyl-3-hydroxy-hexanoyl-ACP -> 5-methyl-trans-hex-2-enoyl-ACP + Water  (cytosol)

6. 5-methyl-trans-hex-2-enoyl-ACPNAD+ oxidoreductase (A-specific), EC 1.3.1.9
   5-methyl-trans-hex-2-enoyl-ACP + proton + Nicotinamide adenine dinucleotide - reduced -> 5-methyl-hexanoyl-ACP + Nicotinamide adenine dinucleotide  (cytosol)
   Genes: SAURJH9_RS05370

7. 5-methyl-hexanoyl-ACPmalonyl-[acyl-carrier-protein] C-acyltransferase (decarboxylating), EC 2.3.1.41
   5-methyl-hexanoyl-ACP + proton + Malonyl-[acyl-carrier protein] -> 7-methyl-3-oxo-octanoyl-ACP + acyl carrier protein + Carbon dioxide  (cytosol)
   Genes: SAURJH9_RS05240 and SAURJH9_RS05235

8. 7-methyl-3-oxo-octanoyl-ACPNADP+ oxidoreductase, EC 1.1.1.100
   7-methyl-3-oxo-octanoyl-ACP + proton + Nicotinamide adenine dinucleotide phosphate - reduced <-> 7-methyl-3-hydroxy-octanoyl-ACP + Nicotinamide adenine dinucleotide phosphate  (cytosol)
   Genes: SAURJH9_RS06855

9. 7-methyl-3-hydroxy-octanoyl-ACP hydro-lyase, EC 4.2.1.59
   7-methyl-3-hydroxy-octanoyl-ACP -> 7-methyl-trans-oct-2-enoyl-ACP + Water  (cytosol)

10. 7-methyl-trans-oct-2-enoyl-ACPNAD+ oxidoreductase (A-specific), EC 1.3.1.9
   7-methyl-trans-oct-2-enoyl-ACP + proton + Nicotinamide adenine dinucleotide - reduced -> 7-methyl-octanoyl-ACP + Nicotinamide adenine dinucleotide  (cytosol)
   Genes: SAURJH9_RS05370

11. 7-methyl-octanoyl-ACPmalonyl-[acyl-carrier-protein] C-acyltransferase (decarboxylating), EC 2.3.1.41
   7-methyl-octanoyl-ACP + proton + Malonyl-[acyl-carrier protein] -> 9-methyl-3-oxo-decanoyl-ACP + acyl carrier protein + Carbon dioxide  (cytosol)
   Genes: SAURJH9_RS05240 and SAURJH9_RS05235

12. 9-methyl-3-oxo-decanoyl-ACPNADP+ oxidoreductase, EC 1.1.1.100
   9-methyl-3-oxo-decanoyl-ACP + proton + Nicotinamide adenine dinucleotide phosphate - reduced <-> 9-methyl-3-hydroxy-decanoyl-ACP + Nicotinamide adenine dinucleotide phosphate  (cytosol)
   Genes: SAURJH9_RS06855

13. 9-methyl-3-hydroxy-decanoyl-ACP hydro-lyase, EC 4.2.1.59
   9-methyl-3-hydroxy-decanoyl-ACP -> 9-methyl-trans-dec-2-enoyl-ACP + Water  (cytosol)

14. 9-methyl-trans-dec-2-enoyl-ACPNAD+ oxidoreductase (A-specific), EC 1.3.1.9
   9-methyl-trans-dec-2-enoyl-ACP + proton + Nicotinamide adenine dinucleotide - reduced -> 9-methyl-decanoyl-ACP + Nicotinamide adenine dinucleotide  (cytosol)
   Genes: SAURJH9_RS05370

15. 9-methyl-decanoyl-ACPmalonyl-[acyl-carrier-protein] C-acyltransferase (decarboxylating), EC 2.3.1.41
   9-methyl-decanoyl-ACP + proton + Malonyl-[acyl-carrier protein] -> 11-methyl-3-oxo-dodecanoyl-ACP + acyl carrier protein + Carbon dioxide  (cytosol)
   Genes: SAURJH9_RS05235 and SAURJH9_RS05240

16. 11-methyl-3-oxo-dodecanoyl-ACPNADP+ oxidoreductase, EC 1.1.1.100
   11-methyl-3-oxo-dodecanoyl-ACP + proton + Nicotinamide adenine dinucleotide phosphate - reduced <-> 11-methyl-3-hydroxy-dodecanoyl-ACP + Nicotinamide adenine dinucleotide phosphate  (cytosol)
   Genes: SAURJH9_RS06855

17. 11-methyl-3-hydroxy-dodecanoyl-ACP hydro-lyase, EC 4.2.1.59
   11-methyl-3-hydroxy-dodecanoyl-ACP -> 11-methyl-trans-dodec-2-enoyl-ACP + Water  (cytosol)

18. 11-methyl-trans-dodec-2-enoyl-ACPNAD+ oxidoreductase (A-specific), EC 1.3.1.9
   11-methyl-trans-dodec-2-enoyl-ACP + proton + Nicotinamide adenine dinucleotide - reduced -> 11-methyl-dodecanoyl-ACP + Nicotinamide adenine dinucleotide  (cytosol)
   Genes: SAURJH9_RS05370

19. 11-methyl-dodecanoyl-ACPmalonyl-[acyl-carrier-protein] C-acyltransferase (decarboxylating), EC 2.3.1.41
   11-methyl-dodecanoyl-ACP + proton + Malonyl-[acyl-carrier protein] -> 13-methyl-3-oxo-tetra-decanoyl-ACP + acyl carrier protein + Carbon dioxide  (cytosol)
   Genes: SAURJH9_RS05240 and SAURJH9_RS05235

20. 13-methyl-3-oxo-tetra-decanoyl-ACPNADP+ oxidoreductase, EC 1.1.1.100
   13-methyl-3-oxo-tetra-decanoyl-ACP + proton + Nicotinamide adenine dinucleotide phosphate - reduced <-> 13-methyl-3-hydroxy-tetra-decanoyl-ACP + Nicotinamide adenine dinucleotide phosphate  (cytosol)
   Genes: SAURJH9_RS06855

21. 13-methyl-3-hydroxy-tetra-decanoyl-ACP hydro-lyase, EC 4.2.1.59
   13-methyl-3-hydroxy-tetra-decanoyl-ACP -> 13-methyl-trans-tetra-dec-2-enoyl-ACP + Water  (cytosol)

22. 13-methyl-trans-tetra-dec-2-enoyl-ACPNAD+ oxidoreductase (A-specific), EC 1.3.1.9
   13-methyl-trans-tetra-dec-2-enoyl-ACP + proton + Nicotinamide adenine dinucleotide - reduced -> 13-methyl-tetra-decanoyl-ACP + Nicotinamide adenine dinucleotide  (cytosol)
   Genes: SAURJH9_RS05370

23. 13-methyl-tetra-decanoyl-ACPmalonyl-[acyl-carrier-protein] C-acyltransferase (decarboxylating), EC 2.3.1.41
   13-methyl-tetra-decanoyl-ACP + proton + Malonyl-[acyl-carrier protein] -> 15-methyl-3-oxo-hexa-decanoyl-ACP + acyl carrier protein + Carbon dioxide  (cytosol)
   Genes: SAURJH9_RS05235 and SAURJH9_RS05240

24. 15-methyl-3-oxo-hexa-decanoyl-ACPNADP+ oxidoreductase, EC 1.1.1.100
   15-methyl-3-oxo-hexa-decanoyl-ACP + proton + Nicotinamide adenine dinucleotide phosphate - reduced <-> 15-methyl-3-hydroxy-hexa-decanoyl-ACP + Nicotinamide adenine dinucleotide phosphate  (cytosol)
   Genes: SAURJH9_RS06855

25. 15-methyl-3-hydroxy-hexa-decanoyl-ACP hydro-lyase, EC 4.2.1.59
   15-methyl-3-hydroxy-hexa-decanoyl-ACP -> 15-methyl-trans-hexa-dec-2-enoyl-ACP + Water  (cytosol)

26. 15-methyl-trans-hexa-dec-2-enoyl-ACPNAD+ oxidoreductase (A-specific), EC 1.3.1.9
   15-methyl-trans-hexa-dec-2-enoyl-ACP + proton + Nicotinamide adenine dinucleotide - reduced -> 15-methyl-hexa-decanoyl-ACP + Nicotinamide adenine dinucleotide  (cytosol)
   Genes: SAURJH9_RS05370

27. 4-methyl-3-oxo-hexanoyl-ACPmalonyl-[acyl-carrier-protein] C-acyltransferase (decarboxylating), EC 2.3.1.41
   2-methylbutanoyl-ACP,2-methylbutyryl-ACP + proton + Malonyl-[acyl-carrier protein] -> 4-methyl-3-oxo-hexanoyl-ACP + acyl carrier protein + Carbon dioxide  (cytosol)
   Genes: SAURJH9_RS05235 and SAURJH9_RS05240

28. 4-methyl-3-oxo-hexanoyl-ACPNADP+ oxidoreductase, EC 1.1.1.100
   4-methyl-3-oxo-hexanoyl-ACP + proton + Nicotinamide adenine dinucleotide phosphate - reduced <-> 4-methyl-3-hydroxy-hexanoyl-ACP + Nicotinamide adenine dinucleotide phosphate  (cytosol)
   Genes: SAURJH9_RS06855

29. 4-methyl-3-hydroxy-hexanoyl-ACP hydro-lyase, EC 4.2.1.59
   4-methyl-3-hydroxy-hexanoyl-ACP -> 4-methyl-trans-hex-2-enoyl-ACP + Water  (cytosol)

30. 4-methyl-trans-hex-2-enoyl-ACPNAD+ oxidoreductase (A-specific), EC 1.3.1.9
   4-methyl-trans-hex-2-enoyl-ACP + proton + Nicotinamide adenine dinucleotide - reduced -> 4-methyl-hexanoyl-ACP + Nicotinamide adenine dinucleotide  (cytosol)
   Genes: SAURJH9_RS05370

31. 4-methyl-hexanoyl-ACPmalonyl-[acyl-carrier-protein] C-acyltransferase (decarboxylating), EC 2.3.1.41
   4-methyl-hexanoyl-ACP + proton + Malonyl-[acyl-carrier protein] -> 6-methyl-3-oxo-octanoyl-ACP + acyl carrier protein + Carbon dioxide  (cytosol)
   Genes: SAURJH9_RS05235 and SAURJH9_RS05240

32. 6-methyl-3-oxo-octanoyl-ACPNADP+ oxidoreductase, EC 1.1.1.100
   6-methyl-3-oxo-octanoyl-ACP + proton + Nicotinamide adenine dinucleotide phosphate - reduced <-> 6-methyl-3-hydroxy-octanoyl-ACP + Nicotinamide adenine dinucleotide phosphate  (cytosol)
   Genes: SAURJH9_RS06855

33. 6-methyl-3-hydroxy-octanoyl-ACP hydro-lyase, EC 4.2.1.59
   6-methyl-3-hydroxy-octanoyl-ACP -> 6-methyl-trans-oct-2-enoyl-ACP + Water  (cytosol)

34. 6-methyl-trans-oct-2-enoyl-ACPNAD+ oxidoreductase (A-specific), EC 1.3.1.9
   6-methyl-trans-oct-2-enoyl-ACP + proton + Nicotinamide adenine dinucleotide - reduced -> 6-methyl-octanoyl-ACP + Nicotinamide adenine dinucleotide  (cytosol)
   Genes: SAURJH9_RS05370

35. 6-methyl-octanoyl-ACPmalonyl-[acyl-carrier-protein] C-acyltransferase (decarboxylating), EC 2.3.1.41
   6-methyl-octanoyl-ACP + proton + Malonyl-[acyl-carrier protein] -> 8-methyl-3-oxo-decanoyl-ACP + acyl carrier protein + Carbon dioxide  (cytosol)
   Genes: SAURJH9_RS05235 and SAURJH9_RS05240

36. 8-methyl-3-oxo-decanoyl-ACPNADP+ oxidoreductase, EC 1.1.1.100
   8-methyl-3-oxo-decanoyl-ACP + proton + Nicotinamide adenine dinucleotide phosphate - reduced <-> 8-methyl-3-hydroxy-decanoyl-ACP + Nicotinamide adenine dinucleotide phosphate  (cytosol)
   Genes: SAURJH9_RS06855

37. 8-methyl-3-hydroxy-decanoyl-ACP hydro-lyase, EC 4.2.1.59
   8-methyl-3-hydroxy-decanoyl-ACP -> 8-methyl-trans-dec-2-enoyl-ACP + Water  (cytosol)

38. 8-methyl-trans-dec-2-enoyl-ACPNAD+ oxidoreductase (A-specific), EC 1.3.1.9
   8-methyl-trans-dec-2-enoyl-ACP + proton + Nicotinamide adenine dinucleotide - reduced -> 8-methyl-decanoyl-ACP + Nicotinamide adenine dinucleotide  (cytosol)
   Genes: SAURJH9_RS05370

39. 8-methyl-decanoyl-ACPmalonyl-[acyl-carrier-protein] C-acyltransferase (decarboxylating), EC 2.3.1.41
   8-methyl-decanoyl-ACP + proton + Malonyl-[acyl-carrier protein] -> 10-methyl-3-oxo-dodecanoyl-ACP + acyl carrier protein + Carbon dioxide  (cytosol)
   Genes: SAURJH9_RS05235 and SAURJH9_RS05240

40. 10-methyl-3-oxo-dodecanoyl-ACPNADP+ oxidoreductase, EC 1.1.1.100
   10-methyl-3-oxo-dodecanoyl-ACP + proton + Nicotinamide adenine dinucleotide phosphate - reduced <-> 10-methyl-3-hydroxy-dodecanoyl-ACP + Nicotinamide adenine dinucleotide phosphate  (cytosol)
   Genes: SAURJH9_RS06855

41. 10-methyl-3-hydroxy-dodecanoyl-ACP hydro-lyase, EC 4.2.1.59
   10-methyl-3-hydroxy-dodecanoyl-ACP -> 10-methyl-trans-dodec-2-enoyl-ACP + Water  (cytosol)

42. 10-methyl-trans-dodec-2-enoyl-ACPNAD+ oxidoreductase (A-specific), EC 1.3.1.9
   10-methyl-trans-dodec-2-enoyl-ACP + proton + Nicotinamide adenine dinucleotide - reduced -> 10-methyl-dodecanoyl-ACP + Nicotinamide adenine dinucleotide  (cytosol)
   Genes: SAURJH9_RS05370

43. 10-methyl-dodecanoyl-ACPmalonyl-[acyl-carrier-protein] C-acyltransferase (decarboxylating), EC 2.3.1.41
   10-methyl-dodecanoyl-ACP + proton + Malonyl-[acyl-carrier protein] -> 12-methyl-3-oxo-tetra-decanoyl-ACP + acyl carrier protein + Carbon dioxide  (cytosol)
   Genes: SAURJH9_RS05235 and SAURJH9_RS05240

44. 12-methyl-3-oxo-tetra-decanoyl-ACPNADP+ oxidoreductase, EC 1.1.1.100
   12-methyl-3-oxo-tetra-decanoyl-ACP + proton + Nicotinamide adenine dinucleotide phosphate - reduced <-> 12-methyl-3-hydroxy-tetra-decanoyl-ACP + Nicotinamide adenine dinucleotide phosphate  (cytosol)
   Genes: SAURJH9_RS06855

45. 12-methyl-3-hydroxy-tetra-decanoyl-ACP hydro-lyase, EC 4.2.1.59
   12-methyl-3-hydroxy-tetra-decanoyl-ACP -> 12-methyl-trans-tetra-dec-2-enoyl-ACP + Water  (cytosol)

46. 12-methyl-trans-tetra-dec-2-enoyl-ACPNAD+ oxidoreductase (A-specific), EC 1.3.1.9
   12-methyl-trans-tetra-dec-2-enoyl-ACP + proton + Nicotinamide adenine dinucleotide - reduced -> 12-methyl-tetra-decanoyl-ACP + Nicotinamide adenine dinucleotide  (cytosol)
   Genes: SAURJH9_RS05370

47. 12-methyl-tetra-decanoyl-ACPmalonyl-[acyl-carrier-protein] C-acyltransferase (decarboxylating), EC 2.3.1.41
   12-methyl-tetra-decanoyl-ACP + proton + Malonyl-[acyl-carrier protein] -> 14-methyl-3-oxo-hexa-decanoyl-ACP + acyl carrier protein + Carbon dioxide  (cytosol)
   Genes: SAURJH9_RS05235 and SAURJH9_RS05240

48. 14-methyl-3-oxo-hexa-decanoyl-ACPNADP+ oxidoreductase, EC 1.1.1.100
   14-methyl-3-oxo-hexa-decanoyl-ACP + proton + Nicotinamide adenine dinucleotide phosphate - reduced <-> 14-methyl-3-hydroxy-hexa-decanoyl-ACP + Nicotinamide adenine dinucleotide phosphate  (cytosol)
   Genes: SAURJH9_RS06855

49. 14-methyl-3-hydroxy-hexa-decanoyl-ACP hydro-lyase, EC 4.2.1.59
   14-methyl-3-hydroxy-hexa-decanoyl-ACP -> 14-methyl-trans-hexa-dec-2-enoyl-ACP + Water  (cytosol)

50. 14-methyl-trans-hexa-dec-2-enoyl-ACPNAD+ oxidoreductase (A-specific), EC 1.3.1.9
   14-methyl-trans-hexa-dec-2-enoyl-ACP + proton + Nicotinamide adenine dinucleotide - reduced -> 14-methyl-hexa-decanoyl-ACP + Nicotinamide adenine dinucleotide  (cytosol)
   Genes: SAURJH9_RS05370

51. acyl-CoA dehydrogenase (octanoyl-CoA), reversed, EC 1.3.8.7, 1.3.8.8
   proton + Nicotinamide adenine dinucleotide - reduced + trans-Oct-2-enoyl-CoA -> Nicotinamide adenine dinucleotide + Octanoyl-CoA (n-C8:0CoA)  (cytosol)
   Genes: SAURJH9_RS12570 or SAURJH9_RS00840

52. acyl-CoA dehydrogenase (decanoyl-CoA), reversed, EC 1.3.8.7, 1.3.8.8
   trans-Dec-2-enoyl-CoA + proton + Nicotinamide adenine dinucleotide - reduced -> Decanoyl-CoA (n-C10:0CoA) + Nicotinamide adenine dinucleotide  (cytosol)
   Genes: SAURJH9_RS12570 or SAURJH9_RS00840

53. acyl-CoA dehydrogenase (dodecanoyl-CoA), reversed, EC 1.3.8.7, 1.3.8.8
   trans-Dodec-2-enoyl-CoA + proton + Nicotinamide adenine dinucleotide - reduced -> Dodecanoyl-CoA (n-C12:0CoA) + Nicotinamide adenine dinucleotide  (cytosol)
   Genes: SAURJH9_RS00840 or SAURJH9_RS12570

54. acyl-CoA dehydrogenase (tetradecanoyl-CoA), reversed, EC 1.3.8.7, 1.3.8.8
   proton + Nicotinamide adenine dinucleotide - reduced + trans-Tetradec-2-enoyl-CoA -> Nicotinamide adenine dinucleotide + Tetradecanoyl-CoA (n-C14:0CoA)  (cytosol)
   Genes: SAURJH9_RS00840 or SAURJH9_RS12570

55. acyl-CoA dehydrogenase (hexadecanoyl-CoA), irreversible, EC 1.3.8.7, 1.3.8.8
   proton + trans-Hexadec-2-enoyl-CoA + Nicotinamide adenine dinucleotide - reduced -> Nicotinamide adenine dinucleotide + Palmitoyl-CoA (n-C16:0CoA)  (cytosol)
   Genes: SAURJH9_RS00840 or SAURJH9_RS12570

56. 10-methyl-trans-undec-2-enoyl-ACPNAD+ oxidoreductase (A-specific), EC 1.3.1.9
   10-methyl-trans-undec-2-enoyl-ACP + proton + Nicotinamide adenine dinucleotide - reduced -> 10-methyl-undecanoyl-ACP + Nicotinamide adenine dinucleotide  (cytosol)
   Genes: SAURJH9_RS05370

57. 10-methyl-undecanoyl-ACPmalonyl-[acyl-carrier-protein] C-acyltransferase (decarboxylating), EC 2.3.1.41
   10-methyl-undecanoyl-ACP + proton + Malonyl-[acyl-carrier protein] -> 12-methyl-3-oxo-tridecanoyl-ACP + acyl carrier protein + Carbon dioxide  (cytosol)
   Genes: SAURJH9_RS05240 and SAURJH9_RS05235

58. 12-methyl-3-oxo-tridecanoyl-ACPNADP+ oxidoreductase, EC 1.1.1.100
   12-methyl-3-oxo-tridecanoyl-ACP + proton + Nicotinamide adenine dinucleotide phosphate - reduced <-> 12-methyl-3-hydroxy-tridecanoyl-ACP + Nicotinamide adenine dinucleotide phosphate  (cytosol)
   Genes: SAURJH9_RS06855

59. 12-methyl-trans-tridec-2-enoyl-ACPNAD+ oxidoreductase (A-specific), EC 1.3.1.9
   12-methyl-trans-tridec-2-enoyl-ACP + proton + Nicotinamide adenine dinucleotide - reduced -> 12-methyl-tridecanoyl-ACP + Nicotinamide adenine dinucleotide  (cytosol)
   Genes: SAURJH9_RS05370

60. 12-methyl-tridecanoyl-ACPmalonyl-[acyl-carrier-protein] C-acyltransferase (decarboxylating), EC 2.3.1.41
   12-methyl-tridecanoyl-ACP + proton + Malonyl-[acyl-carrier protein] -> 14-methyl-3-oxo-pentadecanoyl-ACP + acyl carrier protein + Carbon dioxide  (cytosol)
   Genes: SAURJH9_RS05235 and SAURJH9_RS05240

61. 14-methyl-3-oxo-pentadecanoyl-ACPNADP+ oxidoreductase, EC 1.1.1.100
   14-methyl-3-oxo-pentadecanoyl-ACP + proton + Nicotinamide adenine dinucleotide phosphate - reduced <-> 14-methyl-3-hydroxy-pentadecanoyl-ACP + Nicotinamide adenine dinucleotide phosphate  (cytosol)
   Genes: SAURJH9_RS06855

62. 14-methyl-trans-pentadec-2-enoyl-ACPNAD+ oxidoreductase (A-specific), EC 1.3.1.9
   14-methyl-trans-pentadec-2-enoyl-ACP + proton + Nicotinamide adenine dinucleotide - reduced -> 14-methyl-pentadecanoyl-ACP + Nicotinamide adenine dinucleotide  (cytosol)
   Genes: SAURJH9_RS05370

63. 4-methyl-trans-pent-2-enoyl-ACPNAD+ oxidoreductase (A-specific), EC 1.3.1.9
   4-methyl-trans-pent-2-enoyl-ACP + proton + Nicotinamide adenine dinucleotide - reduced -> 4-methyl-pentanoyl-ACP + Nicotinamide adenine dinucleotide  (cytosol)
   Genes: SAURJH9_RS05370

64. 4-methyl-pentanoyl-ACPmalonyl-[acyl-carrier-protein] C-acyltransferase (decarboxylating), EC 2.3.1.41
   4-methyl-pentanoyl-ACP + proton + Malonyl-[acyl-carrier protein] -> 6-methyl-3-oxo-heptanoyl-ACP + acyl carrier protein + Carbon dioxide  (cytosol)
   Genes: SAURJH9_RS05235 and SAURJH9_RS05240

65. 6-methyl-3-oxo-heptanoyl-ACPNADP+ oxidoreductase, EC 1.1.1.100
   6-methyl-3-oxo-heptanoyl-ACP + proton + Nicotinamide adenine dinucleotide phosphate - reduced <-> 6-methyl-3-hydroxy-heptanoyl-ACP + Nicotinamide adenine dinucleotide phosphate  (cytosol)
   Genes: SAURJH9_RS06855

66. 6-methyl-trans-hept-2-enoyl-ACPNAD+ oxidoreductase (A-specific), EC 1.3.1.9
   6-methyl-trans-hept-2-enoyl-ACP + proton + Nicotinamide adenine dinucleotide - reduced -> 6-methyl-heptanoyl-ACP + Nicotinamide adenine dinucleotide  (cytosol)
   Genes: SAURJH9_RS05370

67. 6-methyl-heptanoyl-ACPmalonyl-[acyl-carrier-protein] C-acyltransferase (decarboxylating), EC 2.3.1.41
   6-methyl-heptanoyl-ACP + proton + Malonyl-[acyl-carrier protein] -> 8-methyl-3-oxo-nonanoyl-ACP + acyl carrier protein + Carbon dioxide  (cytosol)
   Genes: SAURJH9_RS05235 and SAURJH9_RS05240

68. 8-methyl-3-oxo-nonanoyl-ACPNADP+ oxidoreductase, EC 1.1.1.100
   8-methyl-3-oxo-nonanoyl-ACP + proton + Nicotinamide adenine dinucleotide phosphate - reduced <-> 8-methyl-3-hydroxy-nonanoyl-ACP + Nicotinamide adenine dinucleotide phosphate  (cytosol)
   Genes: SAURJH9_RS06855

69. 8-methyl-trans-non-2-enoyl-ACPNAD+ oxidoreductase (A-specific), EC 1.3.1.9
   8-methyl-trans-non-2-enoyl-ACP + proton + Nicotinamide adenine dinucleotide - reduced -> 8-methyl-nonanoyl-ACP + Nicotinamide adenine dinucleotide  (cytosol)
   Genes: SAURJH9_RS05370

70. 8-methyl-nonanoyl-ACPmalonyl-[acyl-carrier-protein] C-acyltransferase (decarboxylating), EC 2.3.1.41
   8-methyl-nonanoyl-ACP + proton + Malonyl-[acyl-carrier protein] -> 10-methyl-3-oxo-undecanoyl-ACP + acyl carrier protein + Carbon dioxide  (cytosol)
   Genes: SAURJH9_RS05240 and SAURJH9_RS05235

71. 10-methyl-3-oxo-undecanoyl-ACPNADP+ oxidoreductase, EC 1.1.1.100
   10-methyl-3-oxo-undecanoyl-ACP + proton + Nicotinamide adenine dinucleotide phosphate - reduced <-> 10-methyl-3-hydroxy-undecanoyl-ACP + Nicotinamide adenine dinucleotide phosphate  (cytosol)
   Genes: SAURJH9_RS06855

72. 2-Methylprop-2-enoyl-CoA (2-Methylbut-2-enoyl-CoA), EC 4.2.1.17
   2-methylcrotonoyl-CoA(4-) + Water <-> (2S,3S)-3-hydroxy-2-methylbutanoyl-CoA(4-)  (cytosol)
   Genes: SAURJH9_RS01135

73. 3-hydroxyacyl-CoA dehydrogenase (2-Methylacetoacetyl-CoA), EC 1.1.1.35
   (2S,3S)-3-hydroxy-2-methylbutanoyl-CoA(4-) + Nicotinamide adenine dinucleotide <-> 2-methylacetoacetyl-CoA(4-) + proton + Nicotinamide adenine dinucleotide - reduced  (cytosol)
   Genes: SAURJH9_RS01135 and (SAURJH9_RS01135 or SAURJH9_RS12900)

74. Fatty-Acid- Coenzyme A Ligase (Tetradecanoate), EC 6.2.1.3
   ATP + Coenzyme A + tetradecanoate (n-C14:0) -> AMP + Diphosphate + Tetradecanoyl-CoA (n-C14:0CoA)  (cytosol)
   Genes: SAURJH9_RS00860 or SAURJH9_RS01145 or SAURJH9_RS03220

75. C160 Fatty Acid Activation, EC 6.2.1.3
   ATP + Coenzyme A + Hexadecanoate (n-C16:0) -> AMP + Palmitoyl-CoA (n-C16:0CoA) + Diphosphate  (cytosol)
   Genes: SAURJH9_RS00860 or SAURJH9_RS01145 or SAURJH9_RS03220

76. Fatty-Acid- Coenzyme A Ligase (Hexadecenoate)
   ATP + Coenzyme A + Hexadecenoate (n-C16:1) <-> AMP + Hexadecenoyl-CoA (n-C16:1CoA) + Diphosphate  (cytosol)
   Genes: SAURJH9_RS01145 or SAURJH9_RS00860 or SAURJH9_RS03220

77. C180 Fatty Acid Activation, EC 6.2.1.3
   ATP + Coenzyme A + octadecanoate (n-C18:0) -> AMP + Diphosphate + Stearoyl-CoA (n-C18:0CoA)  (cytosol)
   Genes: SAURJH9_RS03220 or SAURJH9_RS00860 or SAURJH9_RS01145

78. C181 Fatty Acid Activation, EC 6.2.1.3
   ATP + Coenzyme A + octadecenoate (n-C18:1) -> AMP + Octadecenoyl-CoA (n-C18:1CoA) + Diphosphate  (cytosol)
   Genes: SAURJH9_RS03220 or SAURJH9_RS01145 or SAURJH9_RS00860

79. fatty-acid--CoA ligase (ANTEISO15), EC 6.2.1.3
   ATP + Coenzyme A + Fatty acid (Anteiso-C15:0) <-> fa4coa,Anteiso-C15:0 CoA Anteisopentadecanoyl-CoA + AMP + Diphosphate  (cytosol)
   Genes: SAURJH9_RS03220 or SAURJH9_RS00860 or SAURJH9_RS01145

80. fatty-acid--CoA ligase (ANTEISO17), EC 6.2.1.3
   ATP + Coenzyme A + Fatty acid (Anteiso-C17:0) <-> fa12coa,Anteiso-C17:0 CoA Anteisoheptadecanoyl-CoA + AMP + Diphosphate  (cytosol)
   Genes: SAURJH9_RS01145 or SAURJH9_RS00860 or SAURJH9_RS03220

81. fatty-acid--CoA ligase (ISO14), EC 6.2.1.3
   ATP + Coenzyme A + Fatty acid (Iso-C14:0) <-> AMP + fa1coa,Iso-C14:0 CoA Isotetradecanoyl-CoA + Diphosphate  (cytosol)
   Genes: SAURJH9_RS03220 or SAURJH9_RS00860 or SAURJH9_RS01145

82. fatty-acid--CoA ligase (ISO15), EC 6.2.1.3
   ATP + Coenzyme A + Fatty acid (Iso-C15:0) <-> AMP + fa3coa,Iso-C15:0 CoA Isopentadecanoyl-CoA + Diphosphate  (cytosol)
   Genes: SAURJH9_RS03220 or SAURJH9_RS01145 or SAURJH9_RS00860

83. fatty-acid--CoA ligase (ISO16), EC 6.2.1.3
   ATP + Coenzyme A + Fatty acid (iso-C16:0) <-> AMP + fa6coa,Iso-C16:0 CoA Isohexadecanoyl-CoA + Diphosphate  (cytosol)
   Genes: SAURJH9_RS00860 or SAURJH9_RS01145 or SAURJH9_RS03220

84. fatty-acid--CoA ligase (ISO17), EC 6.2.1.3
   ATP + Coenzyme A + Fatty acid (Iso-C17:0) <-> AMP + fa11coa, Iso-C17:0 CoA Isoheptadecanoyl-CoA + Diphosphate  (cytosol)
   Genes: SAURJH9_RS00860 or SAURJH9_RS01145 or SAURJH9_RS03220

85. 3-hydroxyacyl-CoA dehydrogenase (acetoacetyl-CoA), EC 1.1.1.35
   Acetoacetyl-CoA + proton + Nicotinamide adenine dinucleotide - reduced <-> (S)-3-hydroxybutanoyl-CoA(4-) + Nicotinamide adenine dinucleotide  (cytosol)
   Genes: (SAURJH9_RS12900 or SAURJH9_RS01135) and SAURJH9_RS01135

86. 3-hydroxyacyl-CoA dehydrogenase (3-oxohexanoyl-CoA), EC 1.1.1.35
   3-Oxohexanoyl-CoA + proton + Nicotinamide adenine dinucleotide - reduced <-> (S)-3-Hydroxyhexanoyl-CoA + Nicotinamide adenine dinucleotide  (cytosol)
   Genes: (SAURJH9_RS12900 or SAURJH9_RS01135) and SAURJH9_RS01135

87. 3-hydroxyacyl-CoA dehydrogenase (3-oxooctanoyl-CoA), EC 1.1.1.35
   3-Oxooctanoyl-CoA + proton + Nicotinamide adenine dinucleotide - reduced <-> (S)-3-Hydroxyoctanoyl-CoA + Nicotinamide adenine dinucleotide  (cytosol)
   Genes: (SAURJH9_RS12900 or SAURJH9_RS01135) and SAURJH9_RS01135

88. 3-hydroxyacyl-CoA dehydrogenase (3-oxodecanoyl-CoA), EC 1.1.1.35
   3-Oxodecanoyl-CoA + proton + Nicotinamide adenine dinucleotide - reduced <-> (S)-3-Hydroxydecanoyl-CoA + Nicotinamide adenine dinucleotide  (cytosol)
   Genes: SAURJH9_RS01135 and (SAURJH9_RS12900 or SAURJH9_RS01135)

89. 3-hydroxyacyl-CoA dehydrogenase (3-oxododecanoyl-CoA), EC 1.1.1.35
   3-Oxododecanoyl-CoA + proton + Nicotinamide adenine dinucleotide - reduced <-> (S)-3-Hydroxydodecanoyl-CoA + Nicotinamide adenine dinucleotide  (cytosol)
   Genes: SAURJH9_RS01135 and (SAURJH9_RS12900 or SAURJH9_RS01135)

90. 3-hydroxyacyl-CoA dehydrogenase (3-oxotetradecanoyl-CoA), EC 1.1.1.35
   3-Oxotetradecanoyl-CoA + proton + Nicotinamide adenine dinucleotide - reduced <-> (S)-3-Hydroxytetradecanoyl-CoA + Nicotinamide adenine dinucleotide  (cytosol)
   Genes: (SAURJH9_RS01135 or SAURJH9_RS12900) and SAURJH9_RS01135

91. 3-hydroxyacyl-CoA dehydrogenase (3-oxohexadecanoyl-CoA), EC 1.1.1.35
   3-oxopalmitoyl-CoA(4-) + proton + Nicotinamide adenine dinucleotide - reduced <-> (S)-3-Hydroxyhexadecanoyl-CoA + Nicotinamide adenine dinucleotide  (cytosol)
   Genes: SAURJH9_RS01135 and (SAURJH9_RS12900 or SAURJH9_RS01135)

92. 3-hydroxyadipyl-CoA dehydrogenase (NADH), EC 1.1.1.35
   (3S)-3-Hydroxyadipyl-CoA + Nicotinamide adenine dinucleotide -> proton + Nicotinamide adenine dinucleotide - reduced + 3-Oxoadipyl-CoA  (cytosol)
   Genes: SAURJH9_RS01135 and (SAURJH9_RS12900 or SAURJH9_RS01135)

93. beta-ketoacyl-ACP synthase, EC 2.3.1.41
   Acetyl-ACP + proton + Malonyl-[acyl-carrier protein] -> acyl carrier protein + Acetoacetyl-ACP + Carbon dioxide  (cytosol)
   Genes: SAURJH9_RS05240 and SAURJH9_RS05235

94. 3-oxoacyl-[acyl-carrier-protein] reductase (n-C4:0), EC 1.1.1.100
   Acetoacetyl-ACP + proton + Nicotinamide adenine dinucleotide phosphate - reduced <-> (3R)-3-Hydroxyacyl-[acyl-carrier protein] + Nicotinamide adenine dinucleotide phosphate  (cytosol)
   Genes: SAURJH9_RS06855

95. 3-hydroxyacyl-[acyl-carrier-protein] dehydratase (n-C4:0), EC 4.2.1.59
   (3R)-3-Hydroxyacyl-[acyl-carrier protein] -> But-2-enoyl-[acyl-carrier protein] + Water  (cytosol)

96. enoyl-[acyl-carrier-protein] reductase (NADH) (n-C4:0), EC 1.3.1.9
   But-2-enoyl-[acyl-carrier protein] + proton + Nicotinamide adenine dinucleotide - reduced -> Butyryl-ACP (n-C4:0ACP) + Nicotinamide adenine dinucleotide  (cytosol)
   Genes: SAURJH9_RS05370

97. 3-oxoacyl-[acyl-carrier-protein] synthase (n-C6:0), EC 2.3.1.41
   Butyryl-ACP (n-C4:0ACP) + proton + Malonyl-[acyl-carrier protein] -> 3-Oxohexanoyl-[acyl-carrier protein] + acyl carrier protein + Carbon dioxide  (cytosol)
   Genes: SAURJH9_RS05240 and SAURJH9_RS05235

98. 3-oxoacyl-[acyl-carrier-protein] reductase (n-C6:0), EC 1.1.1.100
   3-Oxohexanoyl-[acyl-carrier protein] + proton + Nicotinamide adenine dinucleotide phosphate - reduced <-> (R)-3-Hydroxyhexanoyl-[acyl-carrier protein] + Nicotinamide adenine dinucleotide phosphate  (cytosol)
   Genes: SAURJH9_RS06855

99. 3-hydroxyacyl-[acyl-carrier-protein] dehydratase (n-C6:0), EC 4.2.1.59
   (R)-3-Hydroxyhexanoyl-[acyl-carrier protein] -> Water + trans-Hex-2-enoyl-[acyl-carrier protein]  (cytosol)

100. enoyl-[acyl-carrier-protein] reductase (NADH) (n-C6:0), EC 1.3.1.9
   proton + Nicotinamide adenine dinucleotide - reduced + trans-Hex-2-enoyl-[acyl-carrier protein] -> Hexanoyl-ACP (n-C6:0ACP) + Nicotinamide adenine dinucleotide  (cytosol)
   Genes: SAURJH9_RS05370

101. 3-oxoacyl-[acyl-carrier-protein] synthase (n-C8:0), EC 2.3.1.41
   proton + Hexanoyl-ACP (n-C6:0ACP) + Malonyl-[acyl-carrier protein] -> 3-Oxooctanoyl-[acyl-carrier protein] + acyl carrier protein + Carbon dioxide  (cytosol)
   Genes: SAURJH9_RS05240 and SAURJH9_RS05235

102. 3-oxoacyl-[acyl-carrier-protein] reductase (n-C8:0), EC 1.1.1.100
   3-Oxooctanoyl-[acyl-carrier protein] + proton + Nicotinamide adenine dinucleotide phosphate - reduced <-> (R)-3-Hydroxyoctanoyl-[acyl-carrier protein] + Nicotinamide adenine dinucleotide phosphate  (cytosol)
   Genes: SAURJH9_RS06855

103. 3-hydroxyacyl-[acyl-carrier-protein] dehydratase (n-C8:0), EC 4.2.1.59
   (R)-3-Hydroxyoctanoyl-[acyl-carrier protein] -> Water + trans-Oct-2-enoyl-[acyl-carrier protein]  (cytosol)

104. enoyl-[acyl-carrier-protein] reductase (NADH) (n-C8:0), EC 1.3.1.9
   proton + Nicotinamide adenine dinucleotide - reduced + trans-Oct-2-enoyl-[acyl-carrier protein] -> Nicotinamide adenine dinucleotide + Octanoyl-ACP (n-C8:0ACP)  (cytosol)
   Genes: SAURJH9_RS05370

105. 3-oxoacyl-[acyl-carrier-protein] synthase (n-C10:0), EC 2.3.1.41
   proton + Malonyl-[acyl-carrier protein] + Octanoyl-ACP (n-C8:0ACP) -> 3-Oxodecanoyl-[acyl-carrier protein] + acyl carrier protein + Carbon dioxide  (cytosol)
   Genes: SAURJH9_RS05240 and SAURJH9_RS05235

106. 3-oxoacyl-[acyl-carrier-protein] reductase (n-C10:0), EC 1.1.1.100
   3-Oxodecanoyl-[acyl-carrier protein] + proton + Nicotinamide adenine dinucleotide phosphate - reduced <-> (R)-3-Hydroxydecanoyl-[acyl-carrier protein] + Nicotinamide adenine dinucleotide phosphate  (cytosol)
   Genes: SAURJH9_RS06855

107. 3-hydroxyacyl-[acyl-carrier-protein] dehydratase (n-C10:0), EC 4.2.1.59
   (R)-3-Hydroxydecanoyl-[acyl-carrier protein] -> Water + trans-Dec-2-enoyl-[acyl-carrier protein]  (cytosol)

108. enoyl-[acyl-carrier-protein] reductase (NADH) (n-C10:0), EC 1.3.1.9
   proton + Nicotinamide adenine dinucleotide - reduced + trans-Dec-2-enoyl-[acyl-carrier protein] -> Decanoyl-ACP (n-C10:0ACP) + Nicotinamide adenine dinucleotide  (cytosol)
   Genes: SAURJH9_RS05370

109. 3-oxoacyl-[acyl-carrier-protein] synthase (n-C12:0), EC 2.3.1.41
   Decanoyl-ACP (n-C10:0ACP) + proton + Malonyl-[acyl-carrier protein] -> 3-Oxododecanoyl-[acyl-carrier protein] + acyl carrier protein + Carbon dioxide  (cytosol)
   Genes: SAURJH9_RS05240 and SAURJH9_RS05235

110. 3-oxoacyl-[acyl-carrier-protein] reductase (n-C12:0), EC 1.1.1.100
   3-Oxododecanoyl-[acyl-carrier protein] + proton + Nicotinamide adenine dinucleotide phosphate - reduced <-> (R)-3-Hydroxydodecanoyl-[acyl-carrier protein] + Nicotinamide adenine dinucleotide phosphate  (cytosol)
   Genes: SAURJH9_RS06855

111. 3-hydroxyacyl-[acyl-carrier-protein] dehydratase (n-C12:0), EC 4.2.1.59
   (R)-3-Hydroxydodecanoyl-[acyl-carrier protein] -> Water + trans-Dodec-2-enoyl-[acyl-carrier protein]  (cytosol)

112. enoyl-[acyl-carrier-protein] reductase (NADH) (n-C12:0), EC 1.3.1.9
   proton + Nicotinamide adenine dinucleotide - reduced + trans-Dodec-2-enoyl-[acyl-carrier protein] -> Dodecanoyl-ACP (n-C12:0ACP) + Nicotinamide adenine dinucleotide  (cytosol)
   Genes: SAURJH9_RS05370

113. 3-oxoacyl-[acyl-carrier-protein] synthase (n-C14:0), EC 2.3.1.41
   Dodecanoyl-ACP (n-C12:0ACP) + proton + Malonyl-[acyl-carrier protein] -> 3-Oxotetradecanoyl-[acyl-carrier protein] + acyl carrier protein + Carbon dioxide  (cytosol)
   Genes: SAURJH9_RS05240 and SAURJH9_RS05235

114. 3-oxoacyl-[acyl-carrier-protein] reductase (n-C14:0), EC 1.1.1.100
   3-Oxotetradecanoyl-[acyl-carrier protein] + proton + Nicotinamide adenine dinucleotide phosphate - reduced <-> (R)-3-Hydroxytetradecanoyl-[acyl-carrier protein] + Nicotinamide adenine dinucleotide phosphate  (cytosol)
   Genes: SAURJH9_RS06855

115. 3-hydroxyacyl-[acyl-carrier-protein] dehydratase (n-C14:0), EC 4.2.1.59
   (R)-3-Hydroxytetradecanoyl-[acyl-carrier protein] -> Water + trans-Tetradec-2-enoyl-[acyl-carrier protein]  (cytosol)

116. enoyl-[acyl-carrier-protein] reductase (NADH) (n-C14:0), EC 1.3.1.9
   proton + Nicotinamide adenine dinucleotide - reduced + trans-Tetradec-2-enoyl-[acyl-carrier protein] -> Myristoyl-ACP (n-C14:0ACP) + Nicotinamide adenine dinucleotide  (cytosol)
   Genes: SAURJH9_RS05370

117. 3-oxoacyl-[acyl-carrier-protein] synthase (n-C16:0), EC 2.3.1.41
   proton + Malonyl-[acyl-carrier protein] + Myristoyl-ACP (n-C14:0ACP) -> 3-Oxohexadecanoyl-[acyl-carrier protein] + acyl carrier protein + Carbon dioxide  (cytosol)
   Genes: SAURJH9_RS05235 and SAURJH9_RS05240

118. 3-oxoacyl-[acyl-carrier-protein] reductase (n-C16:0), EC 1.1.1.100
   3-Oxohexadecanoyl-[acyl-carrier protein] + proton + Nicotinamide adenine dinucleotide phosphate - reduced <-> R-3-hydroxypalmitoyl-[acyl-carrier protein] + Nicotinamide adenine dinucleotide phosphate  (cytosol)
   Genes: SAURJH9_RS06855

119. 3-hydroxyacyl-[acyl-carrier-protein] dehydratase (n-C16:0), EC 4.2.1.59
   R-3-hydroxypalmitoyl-[acyl-carrier protein] -> Water + trans-Hexadec-2-enoyl-[acyl-carrier protein]  (cytosol)

120. enoyl-[acyl-carrier-protein] reductase (NADH) (n-C16:0), EC 1.3.1.9
   proton + Nicotinamide adenine dinucleotide - reduced + trans-Hexadec-2-enoyl-[acyl-carrier protein] -> Nicotinamide adenine dinucleotide + Palmitoyl-ACP (n-C16:0ACP)  (cytosol)
   Genes: SAURJH9_RS05370

121. 3-oxoacyl-[acyl-carrier-protein] synthase (n-C18:0), EC 2.3.1.41
   proton + Malonyl-[acyl-carrier protein] + Palmitoyl-ACP (n-C16:0ACP) -> 3-Oxooctadecanoyl-[acyl-carrier protein] + acyl carrier protein + Carbon dioxide  (cytosol)
   Genes: SAURJH9_RS05240 and SAURJH9_RS05235

122. 3-oxoacyl-[acyl-carrier-protein] reductase (n-C18:0), EC 1.1.1.100
   3-Oxooctadecanoyl-[acyl-carrier protein] + proton + Nicotinamide adenine dinucleotide phosphate - reduced <-> (R)-3-Hydroxyoctadecanoyl-[acyl-carrier protein] + Nicotinamide adenine dinucleotide phosphate  (cytosol)
   Genes: SAURJH9_RS06855

123. 3-hydroxyacyl-[acyl-carrier-protein] dehydratase (n-C18:0), EC 4.2.1.59
   (R)-3-Hydroxyoctadecanoyl-[acyl-carrier protein] -> Water + trans-octadec-2-enoyl-[acyl-carrier protein]  (cytosol)

124. enoyl-[acyl-carrier-protein] reductase (NADH) (n-C18:0), EC 1.3.1.9
   proton + Nicotinamide adenine dinucleotide - reduced + trans-octadec-2-enoyl-[acyl-carrier protein] -> Nicotinamide adenine dinucleotide + Octadecanoyl-ACP (n-C18:0ACP)  (cytosol)
   Genes: SAURJH9_RS05370

Subsystem: Fatty acid synthesis